KBase model GCF_000020025.1: Glycerophospholipid metabolism
Organism: Nostoc punctiforme PCC 73102
85 reactions and 18 genes.
The model file names no subsystems; reactions are grouped by the subsystem or pathway that their identifiers have in BiGG, VMH, KEGG or MetaCyc, so a group may be only a fragment of its pathway.

reaction | equation | compartment | EC | gene rule | PMID
Lysophospholipase L1 (2-acylglycerophosphoethanolamine, n-C16:1) (periplasm) | H2O + 1-Acyl-sn-glycero-3-phosphoethanolamine hexadec-9-enoyl <-> H+ + Glycerophosphoethanolamine + hexadecenoate | cytosol | 3.1.1.5 | NPUN_RS21765 | -
Lysophospholipase L2 (2-acylglycerophosphoethanolamine, n-C12:0) | H2O + 2-Acyl-sn-glycero-3-phosphoethanolamine dodecanoyl <-> H+ + Glycerophosphoethanolamine + ddca | cytosol | 3.1.1.5 | NPUN_RS21765 | -
Lysophospholipase L1 (2-acylglycerophosphoethanolamine, n-C18:1) (periplasm) | H2O + L-2-Lysophosphatidylethanolamine <-> H+ + Glycerophosphoethanolamine + octadecenoate | cytosol | 3.1.1.5 | NPUN_RS21765 | -
Lysophospholipase L2 (2-acylglycerophosphoethanolamine, n-C16:0) | H2O + 2-Acyl-sn-glycero-3-phosphoethanolamine (n-C16:0) <-> H+ + Palmitate + Glycerophosphoethanolamine | cytosol | 3.1.1.5 | NPUN_RS21765 | -
Lysophospholipase L1 (2-acylglycerophosphotidate, n-C16:0) (periplasm) | H2O + 1-hexadecanoyl-sn-glycerol 3-phosphate <-> 2 H+ + Glycerol-3-phosphate + Palmitate | cytosol | 3.1.1.5 | NPUN_RS21765 | -
Lysophospholipase L2 (2-acylglycerophosphotidate, n-C12:0) | H2O + 2-dodecanoyl-sn-glycerol 3-phosphate <-> 2 H+ + Glycerol-3-phosphate + ddca | cytosol | 3.1.1.5 | NPUN_RS21765 | -
Lysophospholipase L1 (2-acylglycerophosphotidate, n-C12:0) (periplasm) | H2O + 1-dodecanoyl-sn-glycerol 3-phosphate <-> H+ + Glycerol-3-phosphate + ddca | cytosol | 3.1.1.5 | NPUN_RS21765 | -
Lysophospholipase L2 (2-acylglycerophosphotidate, n-C18:1) | H2O + 2-octadec-11-enoyl-sn-glycerol 3-phosphate <-> 2 H+ + Glycerol-3-phosphate + octadecenoate | cytosol | 3.1.1.5 | NPUN_RS21765 | -
Lysophospholipase L1 (2-acylglycerophosphotidate, n-C18:1) (periplasm) | H2O + 1-octadec-11-enoyl-sn-glycerol 3-phosphate <-> 2 H+ + Glycerol-3-phosphate + octadecenoate | cytosol | 3.1.1.5 | NPUN_RS21765 | -
sn-Glycerol-3-phosphate:NADP+ 2-oxidoreductase | NADP + Glycerol-3-phosphate <-> NADPH + H+ + Glycerone-phosphate | cytosol | 1.1.1.94 | NPUN_RS05075 | -
sn-Glycerol-3-phosphate:NAD+ 2-oxidoreductase | NAD + Glycerol-3-phosphate <-> NADH + H+ + Glycerone-phosphate | cytosol | 1.1.1.8, 1.1.1.94 | NPUN_RS05075 | -
glycerol-3-phosphate acyltransferase (C18:0) | H+ + Glycerol-3-phosphate + Octadecanoyl-ACP -> ACP + 1-octadecanoyl-sn-glycerol 3-phosphate | cytosol | 2.3.1.15 | NPUN_RS00510 and NPUN_RS21545 | -
Lysophospholipase L1 (2-acylglycerophosphotidate, n-C18:0) (periplasm) | H2O + 1-octadecanoyl-sn-glycerol 3-phosphate <-> H+ + Glycerol-3-phosphate + ocdca | cytosol | 3.1.1.5 | NPUN_RS21765 | -
Phosphatidylglycerol synthase (n-C16:0) | Glycerol-3-phosphate + CDP-1,2-dihexadecanoylglycerol <-> CMP + Phosphatidylglycerophosphate dihexadecanoyl | cytosol | 2.7.8.5 | NPUN_RS12800 | -
Phosphatidylglycerol synthase (n-C18:1) | Glycerol-3-phosphate + CDP-1,2-dioctadec-11-enoylglycerol <-> CMP + Phosphatidylglycerophosphate dioctadec-11-enoyl | cytosol | 2.7.8.5 | NPUN_RS12800 | -
Lysophospholipase L2 (2-acylglycerophosphotidate, n-C18:0) | H2O + 2-octadecanoyl-sn-glycerol 3-phosphate <-> 2 H+ + Glycerol-3-phosphate + ocdca | cytosol | 3.1.1.5 | NPUN_RS21765 | -
Lysophospholipase L2 (2-acylglycerophosphotidate, n-C16:1) | H2O + 2-hexadec-9-enoyl-sn-glycerol 3-phosphate <-> 2 H+ + Glycerol-3-phosphate + hexadecenoate | cytosol | 3.1.1.5 | NPUN_RS21765 | -
glycerol-3-phosphate acyltransferase (C12:0) | Glycerol-3-phosphate + Dodecanoyl-ACP -> ACP + 1-dodecanoyl-sn-glycerol 3-phosphate | cytosol | 2.3.1.15 | NPUN_RS00510 and NPUN_RS21545 | -
1-tetradecanoyl-sn-glycerol 3-phosphate O-acyltransferase (n-C12:0) | H+ + Dodecanoyl-ACP + 1-dodecanoyl-sn-glycerol 3-phosphate -> ACP + 1,2-didodecanoyl-sn-glycerol 3-phosphate | cytosol | 2.3.1.51 | NPUN_RS00525 and NPUN_RS25730 and NPUN_RS19770 and NPUN_RS21770 and NPUN_RS00480 | -
CDP-diacylglycerol synthetase (n-C12:0) | CTP + 1,2-didodecanoyl-sn-glycerol 3-phosphate <-> PPi + H+ + CDP-1,2-didodecanoylglycerol | cytosol | 2.7.7.41 | NPUN_RS29460 | -
Phosphatidylglycerol synthase (n-C12:0) | Glycerol-3-phosphate + CDP-1,2-didodecanoylglycerol <-> CMP + Phosphatidylglycerophosphate didodecanoyl | cytosol | 2.7.8.5 | NPUN_RS12800 | -
diacylglycerol kinase (n-C12:0) | ATP + 1,2-Diacyl-sn-glycerol didodecanoyl <-> ADP + 1,2-didodecanoyl-sn-glycerol 3-phosphate | cytosol | 2.7.1.107 | NPUN_RS06850 | -
Phosphatidylglycerol synthase (n-C18:0) | Glycerol-3-phosphate + CDP-1,2-dioctadecanoylglycerol <-> CMP + Phosphatidylglycerophosphate dioctadecanoyl | cytosol | 2.7.8.5 | NPUN_RS12800 | -
phosphatidylglycerol phosphate phosphatase (n-C18:0) | H2O + Phosphatidylglycerophosphate dioctadecanoyl -> Phosphate + H+ + Phosphatidylglycerol dioctadecanoyl | cytosol | 3.1.3.27 | - | -
Lysophospholipase L2 (2-acylglycerophosphotidate, n-C16:0) | H2O + 2-hexadecanoyl-sn-glycerol 3-phosphate <-> 2 H+ + Glycerol-3-phosphate + Palmitate | cytosol | 3.1.1.5 | NPUN_RS21765 | -
glycerol-3-phosphate acyltransferase (C14:0) | Glycerol-3-phosphate + Myristoyl-ACP -> ACP + 1-tetradecanoyl-sn-glycerol 3-phosphate | cytosol | 2.3.1.15 | NPUN_RS00510 and NPUN_RS21545 | -
1-tetradecanoyl-sn-glycerol 3-phosphate O-acyltransferase (n-C14:0) | H+ + Myristoyl-ACP + 1-tetradecanoyl-sn-glycerol 3-phosphate -> ACP + 1,2-ditetradecanoyl-sn-glycerol 3-phosphate | cytosol | 2.3.1.51 | NPUN_RS00525 and NPUN_RS25730 and NPUN_RS19770 and NPUN_RS21770 and NPUN_RS00480 | -
CDP-diacylglycerol synthetase (n-C14:0) | CTP + 1,2-ditetradecanoyl-sn-glycerol 3-phosphate <-> PPi + H+ + CDP-1,2-ditetradecanoylglycerol | cytosol | 2.7.7.41 | NPUN_RS29460 | -
Phosphatidylglycerol synthase (n-C14:0) | Glycerol-3-phosphate + CDP-1,2-ditetradecanoylglycerol <-> CMP + Phosphatidylglycerophosphate ditetradecanoyl | cytosol | 2.7.8.5 | NPUN_RS12800 | -
diacylglycerol kinase (n-C14:0) | ATP + 1,2-Diacyl-sn-glycerol ditetradecanoyl <-> ADP + 1,2-ditetradecanoyl-sn-glycerol 3-phosphate | cytosol | 2.7.1.107 | NPUN_RS06850 | -
Lysophospholipase L1 (2-acylglycerophosphotidate, n-C14:0) (periplasm) | H2O + 1-tetradecanoyl-sn-glycerol 3-phosphate <-> H+ + Glycerol-3-phosphate + Myristic acid | cytosol | 3.1.1.5 | NPUN_RS21765 | -
glycerol-3-phosphate acyltransferase (C18:1) | 2 H+ + Glycerol-3-phosphate + Octadecenoyl-ACP -> ACP + 1-octadec-11-enoyl-sn-glycerol 3-phosphate | cytosol | 2.3.1.15 | NPUN_RS00510 and NPUN_RS21545 | -
1-octadec-7-enoyl-sn-glycerol 3-phosphate O-acyltransferase (n-C18:1) | H+ + Octadecenoyl-ACP + 1-octadec-11-enoyl-sn-glycerol 3-phosphate -> ACP + 1,2-dioctadec-11-enoyl-sn-glycerol 3-phosphate | cytosol | 2.3.1.51 | NPUN_RS00525 and NPUN_RS25730 and NPUN_RS19770 and NPUN_RS21770 and NPUN_RS00480 | -
diacylglycerol kinase (n-C18:1) | ATP + 1,2-Diacyl-sn-glycerol dioctadec-11-enoyl <-> ADP + 1,2-dioctadec-11-enoyl-sn-glycerol 3-phosphate | cytosol | 2.7.1.107 | NPUN_RS06850 | -
CDP-diacylglycerol synthetase (n-C18:1) | CTP + 1,2-dioctadec-11-enoyl-sn-glycerol 3-phosphate <-> PPi + H+ + CDP-1,2-dioctadec-11-enoylglycerol | cytosol | 2.7.7.41 | NPUN_RS29460 | -
Phosphatidylglycerol synthase (n-C14:1) | Glycerol-3-phosphate + CDP-1,2-ditetradec-7-enoylglycerol <-> CMP + Phosphatidylglycerophosphate ditetradec-7-enoyl | cytosol | 2.7.8.5 | NPUN_RS12800 | -
Lysophospholipase L2 (2-acylglycerophosphotidate, n-C14:0) | H2O + 2-tetradecanoyl-sn-glycerol 3-phosphate <-> 2 H+ + Glycerol-3-phosphate + Myristic acid | cytosol | 3.1.1.5 | NPUN_RS21765 | -
glycerol-3-phosphate acyltransferase (C14:1) | 2 H+ + Glycerol-3-phosphate + Tetradecenoyl-ACP -> ACP + 1-tetradec-7-enoyl-sn-glycerol 3-phosphate | cytosol | 2.3.1.15 | NPUN_RS00510 and NPUN_RS21545 | -
Lysophospholipase L1 (2-acylglycerophosphotidate, n-C14:1) (periplasm) | H2O + 1-tetradec-7-enoyl-sn-glycerol 3-phosphate -> 2 H+ + Glycerol-3-phosphate + tetradecenoate | cytosol | 3.1.1.5 | NPUN_RS21765 | -
glycerol-3-phosphate acyltransferase (C16:1) | 2 H+ + Glycerol-3-phosphate + Hexadecenoyl-ACP -> ACP + 1-hexadec-9-enoyl-sn-glycerol 3-phosphate | cytosol | 2.3.1.15 | NPUN_RS00510 and NPUN_RS21545 | -
1-hexadec-7-enoyl-sn-glycerol 3-phosphate O-acyltransferase (n-C16:1) | H+ + Hexadecenoyl-ACP + 1-hexadec-9-enoyl-sn-glycerol 3-phosphate -> ACP + 1,2-dihexadec-9-enoyl-sn-glycerol 3-phosphate | cytosol | 2.3.1.51 | NPUN_RS00525 and NPUN_RS25730 and NPUN_RS19770 and NPUN_RS21770 and NPUN_RS00480 | -
CDP-diacylglycerol synthetase (n-C16:1) | CTP + 1,2-dihexadec-9-enoyl-sn-glycerol 3-phosphate <-> PPi + H+ + CDP-1,2-dihexadec-9-enoylglycerol | cytosol | 2.7.7.41 | NPUN_RS29460 | -
Phosphatidylglycerol synthase (n-C16:1) | Glycerol-3-phosphate + CDP-1,2-dihexadec-9-enoylglycerol <-> CMP + Phosphatidylglycerophosphate dihexadec-9-enoyl | cytosol | 2.7.8.5 | NPUN_RS12800 | -
diacylglycerol kinase (n-C16:1) | ATP + 1,2-Diacyl-sn-glycerol dihexadec-9-enoyl <-> ADP + 1,2-dihexadec-9-enoyl-sn-glycerol 3-phosphate | cytosol | 2.7.1.107 | NPUN_RS06850 | -
Lysophospholipase L1 (2-acylglycerophosphotidate, n-C16:1) (periplasm) | H2O + 1-hexadec-9-enoyl-sn-glycerol 3-phosphate <-> 2 H+ + Glycerol-3-phosphate + hexadecenoate | cytosol | 3.1.1.5 | NPUN_RS21765 | -
glycerol-3-phosphate acyltransferase (C16:0) | 2 H+ + Glycerol-3-phosphate + Palmitoyl-ACP -> ACP + 1-hexadecanoyl-sn-glycerol 3-phosphate | cytosol | 2.3.1.15 | NPUN_RS00510 and NPUN_RS21545 | -
1-hexadecanoyl-sn-glycerol 3-phosphate O-acyltransferase (n-C16:0) | H+ + Palmitoyl-ACP + 1-hexadecanoyl-sn-glycerol 3-phosphate -> ACP + 1,2-dihexadecanoyl-sn-glycerol 3-phosphate | cytosol | 2.3.1.51 | NPUN_RS00525 and NPUN_RS25730 and NPUN_RS19770 and NPUN_RS21770 and NPUN_RS00480 | -
diacylglycerol kinase (n-C16:0) | ATP + 1,2-Diacyl-sn-glycerol dihexadecanoyl <-> ADP + 1,2-dihexadecanoyl-sn-glycerol 3-phosphate | cytosol | 2.7.1.107 | NPUN_RS06850 | -
CDP-diacylglycerol synthetase (n-C16:0) | CTP + 1,2-dihexadecanoyl-sn-glycerol 3-phosphate <-> PPi + H+ + CDP-1,2-dihexadecanoylglycerol | cytosol | 2.7.7.41 | NPUN_RS29460 | -
Lysophospholipase L1 (2-acylglycerophosphoglycerol, n-C16:1) (periplasm) | H2O + 1-Acyl-sn-glycero-3-phosphoglycerol hexadec-9-enoyl <-> H+ + Glycerophosphoglycerol + hexadecenoate | cytosol | 3.1.1.5 | NPUN_RS21765 | -
Glycerophosphodiester phosphodiesterase (Glycerophosphoglycerol) | H2O + Glycerophosphoglycerol -> H+ + Glycerol-3-phosphate + Glycerol | cytosol | 3.1.4.46 | NPUN_RS38120 and NPUN_RS07910 and NPUN_RS33550 and NPUN_RS33555 and NPUN_RS00905 and NPUN_RS33560 | -
Lysophospholipase L2 (2-acylglycerophosphoglycerol, n-C12:0) | H2O + 2-Acyl-sn-glycero-3-phosphoglycerol dodecanoyl <-> H+ + ddca + Glycerophosphoglycerol | cytosol | 3.1.1.5 | NPUN_RS21765 | -
Lysophospholipase L1 (2-acylglycerophosphoethanolamine, n-C12:0) (periplasm) | H2O + 1-Acyl-sn-glycero-3-phosphoethanolamine dodecanoyl <-> H+ + Glycerophosphoethanolamine + ddca | cytosol | 3.1.1.5 | NPUN_RS21765 | -
Lysophospholipase L2 (2-acylglycerophosphoethanolamine, n-C18:1) | H2O + 2-Acyl-sn-glycero-3-phosphoethanolamine octadec-11-enoyl <-> H+ + Glycerophosphoethanolamine + octadecenoate | cytosol | 3.1.1.5 | NPUN_RS21765 | -
Lysophospholipase L2 (2-acylglycerophosphoethanolamine, n-C14:0) | H2O + 2-Acyl-sn-glycero-3-phosphoethanolamine tetradecanoyl <-> H+ + Glycerophosphoethanolamine + Myristic acid | cytosol | 3.1.1.5 | NPUN_RS21765 | -
Lysophospholipase L2 (2-acylglycerophosphoethanolamine, n-C18:0) | H2O + 2-Acyl-sn-glycero-3-phosphoethanolamine (n-C18:0) <-> H+ + Glycerophosphoethanolamine + ocdca | cytosol | 3.1.1.5 | NPUN_RS21765 | -
Lysophospholipase L1 (2-acylglycerophosphoethanolamine, n-C14:0) (periplasm) | H2O + 1-Acyl-sn-glycero-3-phosphoethanolamine tetradecanoyl <-> H+ + Glycerophosphoethanolamine + Myristic acid | cytosol | 3.1.1.5 | NPUN_RS21765 | -
sn-Glycero-3-phosphoethanolamine glycerophosphohydrolase | H2O + Glycerophosphoethanolamine -> H+ + Glycerol-3-phosphate + Aminoethanol | cytosol | 3.1.4.2, 3.1.4.46 | NPUN_RS38120 and NPUN_RS07910 and NPUN_RS33560 and NPUN_RS33555 and NPUN_RS00905 and NPUN_RS33550 | -
Lysophospholipase L1 (2-acylglycerophosphoethanolamine, n-C16:0) (periplasm) | H2O + 1-Acyl-sn-glycero-3-phosphoethanolamine hexadecanoyl <-> H+ + Palmitate + Glycerophosphoethanolamine | cytosol | 3.1.1.5 | NPUN_RS21765 | -
Lysophospholipase L1 (2-acylglycerophosphoglycerol, n-C16:0) (periplasm) | H2O + 1-Acyl-sn-glycero-3-phosphoglycerol hexadecanoyl <-> H+ + Palmitate + Glycerophosphoglycerol | cytosol | 3.1.1.5 | NPUN_RS21765 | -
Lysophospholipase L2 (2-acylglycerophosphoglycerol, n-C16:0) | H2O + 2-Acyl-sn-glycero-3-phosphoglycerol hexadecanoyl <-> H+ + Palmitate + Glycerophosphoglycerol | cytosol | 3.1.1.5 | NPUN_RS21765 | -
Lysophospholipase L1 (2-acylglycerophosphoglycerol, n-C18:0) (periplasm) | H2O + 1-Acyl-sn-glycero-3-phosphoglycerol octadecanoyl <-> H+ + ocdca + Glycerophosphoglycerol | cytosol | 3.1.1.5 | NPUN_RS21765 | -
Lysophospholipase L2 (2-acylglycerophosphoglycerol, n-C18:0) | H2O + 2-Acyl-sn-glycero-3-phosphoglycerol octadecanoyl <-> H+ + ocdca + Glycerophosphoglycerol | cytosol | 3.1.1.5 | NPUN_RS21765 | -
Lysophospholipase L1 (2-acylglycerophosphoglycerol, n-C14:1) (periplasm) | H2O + 1-Acyl-sn-glycero-3-phosphoglycerol tetradec-7-enoyl <-> H+ + Glycerophosphoglycerol + tetradecenoate | cytosol | 3.1.1.5 | NPUN_RS21765 | -
Lysophospholipase L2 (2-acylglycerophosphoglycerol, n-C14:0) | H2O + 2-Acyl-sn-glycero-3-phosphoglycerol tetradecanoyl <-> H+ + Glycerophosphoglycerol + Myristic acid | cytosol | 3.1.1.5 | NPUN_RS21765 | -
Lysophospholipase L2 (2-acylglycerophosphoglycerol, n-C18:1) | H2O + 2-Acyl-sn-glycero-3-phosphoglycerol octadec-11-enoyl <-> H+ + Glycerophosphoglycerol + octadecenoate | cytosol | 3.1.1.5 | NPUN_RS21765 | -
Lysophospholipase L1 (2-acylglycerophosphoglycerol, n-C12:0) (periplasm) | H2O + 1-Acyl-sn-glycero-3-phosphoglycerol dodecanoyl <-> H+ + ddca + Glycerophosphoglycerol | cytosol | 3.1.1.5 | NPUN_RS21765 | -
Lysophospholipase L1 (2-acylglycerophosphoglycerol, n-C14:0) (periplasm) | H2O + 1-Acyl-sn-glycero-3-phosphoglycerol tetradecanoyl <-> H+ + Glycerophosphoglycerol + Myristic acid | cytosol | 3.1.1.5 | NPUN_RS21765 | -
Lysophospholipase L1 (2-acylglycerophosphoglycerol, n-C18:1) (periplasm) | H2O + 1-Acyl-sn-glycero-3-phosphoglycerol octadec-11-enoyl <-> H+ + Glycerophosphoglycerol + octadecenoate | cytosol | 3.1.1.5 | NPUN_RS21765 | -
Lysophospholipase L2 (2-acylglycerophosphoglycerol, n-C16:1) | H2O + 2-Acyl-sn-glycero-3-phosphoglycerol hexadec-9-enoyl <-> H+ + Glycerophosphoglycerol + hexadecenoate | cytosol | 3.1.1.5 | NPUN_RS21765 | -
Lysophospholipase L2 (2-acylglycerophosphoethanolamine, n-C16:1) | H2O + 2-Acyl-sn-glycero-3-phosphoethanolamine hexadec-9-enoyl <-> H+ + Glycerophosphoethanolamine + hexadecenoate | cytosol | 3.1.1.5 | NPUN_RS21765 | -
Lysophospholipase L1 (2-acylglycerophosphoethanolamine, n-C14:1) (periplasm) | H2O + 1-Acyl-sn-glycero-3-phosphoethanolamine tetradec-7-enoyl <-> H+ + Glycerophosphoethanolamine + tetradecenoate | cytosol | 3.1.1.5 | NPUN_RS21765 | -
1-tetradec-7-enoyl-sn-glycerol 3-phosphate O-acyltransferase (n-C14:1) | H+ + Tetradecenoyl-ACP + 1-tetradec-7-enoyl-sn-glycerol 3-phosphate -> ACP + 1,2-ditetradec-7-enoyl-sn-glycerol 3-phosphate | cytosol | 2.3.1.51 | NPUN_RS00525 and NPUN_RS25730 and NPUN_RS19770 and NPUN_RS21770 and NPUN_RS00480 | -
diacylglycerol kinase (n-C14:1) | ATP + 1,2-Diacyl-sn-glycerol ditetradec-7-enoyl <-> ADP + 1,2-ditetradec-7-enoyl-sn-glycerol 3-phosphate | cytosol | 2.7.1.107 | NPUN_RS06850 | -
CDP-diacylglycerol synthetase (n-C14:1) | CTP + 1,2-ditetradec-7-enoyl-sn-glycerol 3-phosphate <-> PPi + H+ + CDP-1,2-ditetradec-7-enoylglycerol | cytosol | 2.7.7.41 | NPUN_RS29460 | -
1-octadecanoyl-sn-glycerol 3-phosphate O-acyltransferase (n-C18:0) | 2 H+ + Octadecanoyl-ACP + 1-octadecanoyl-sn-glycerol 3-phosphate -> ACP + 1,2-dioctadecanoyl-sn-glycerol 3-phosphate | cytosol | 2.3.1.51 | NPUN_RS00525 and NPUN_RS25730 and NPUN_RS19770 and NPUN_RS21770 and NPUN_RS00480 | -
CDP-diacylglycerol synthetase (n-C18:0) | CTP + 1,2-dioctadecanoyl-sn-glycerol 3-phosphate <-> PPi + H+ + CDP-1,2-dioctadecanoylglycerol | cytosol | 2.7.7.41 | NPUN_RS29460 | -
Phosphatidylserine syntase (n-C18:0) | L-Serine + CDP-1,2-dioctadecanoylglycerol -> CMP + 2 H+ + phosphatidylserine dioctadecanoyl | cytosol | 2.7.8.8 | - | -
Phosphatidylserine decarboxylase (n-C18:0) | 2 H+ + phosphatidylserine dioctadecanoyl -> CO2 + phosphatidylethanolamine dioctadecanoyl | cytosol | 4.1.1.65 | - | -
diacylglycerol kinase (n-C18:0) | ATP + 1,2-Diacyl-sn-glycerol dioctadecanoyl <-> ADP + 1,2-dioctadecanoyl-sn-glycerol 3-phosphate | cytosol | 2.7.1.107 | NPUN_RS06850 | -
sn-Glycero-3-phosphocholine glycerophosphohydrolase | H2O + Glycerophosphocholine -> H+ + Glycerol-3-phosphate + Choline | cytosol | 3.1.4.2, 3.1.4.46 | NPUN_RS38120 and NPUN_RS07910 and NPUN_RS33560 and NPUN_RS33555 and NPUN_RS00905 and NPUN_RS33550 | -
Lysophospholipase L2 (2-acylglycerophosphoglycerol, n-C14:1) | H2O + 2-Acyl-sn-glycero-3-phosphoglycerol tetradec-7-enoyl -> H+ + Glycerophosphoglycerol + tetradecenoate | cytosol | 3.1.1.5 | NPUN_RS21765 | -
Lysophospholipase L2 (2-acylglycerophosphoethanolamine, n-C14:1) | H2O + 2-Acyl-sn-glycero-3-phosphoethanolamine tetradec-7-enoyl -> H+ + Glycerophosphoethanolamine + tetradecenoate | cytosol | 3.1.1.5 | NPUN_RS21765 | -
Lysophospholipase L1 (2-acylglycerophosphoethanolamine, n-C18:0) (periplasm) | H2O + H+ + L-2-Lysophosphatidylethanolamine -> Glycerophosphoethanolamine + ocdca | cytosol | 3.1.1.5 | NPUN_RS21765 | -
Lysophospholipase L2 (2-acylglycerophosphotidate, n-C14:1) | H2O + 2-tetradec-7-enoyl-sn-glycerol 3-phosphate -> 2 H+ + Glycerol-3-phosphate + tetradecenoate | cytosol | 3.1.1.5 | NPUN_RS21765 | -

Genes: NPUN_RS21765, NPUN_RS00525, NPUN_RS25730, NPUN_RS19770, NPUN_RS21770, NPUN_RS00480, NPUN_RS06850, NPUN_RS29460, NPUN_RS38120, NPUN_RS07910, NPUN_RS33550, NPUN_RS33555, NPUN_RS00905, NPUN_RS33560, NPUN_RS05075, NPUN_RS00510, NPUN_RS21545, NPUN_RS12800